One subsystem of Skeletal Muscle ['T1(81405)'] (ACabbia/tissueModels-distance), a genome-scale metabolic model of an organism or community that the file does not name: 26 reactions and 15 genes.
The model file names no subsystems; reactions are grouped by the subsystem or pathway that their identifiers have in BiGG, VMH, KEGG or MetaCyc, so a group may be only a fragment of its pathway.

1. dimethylallyltranstransferase, EC 2.5.1.1
   prenyl diphosphate(3-) + isopentenyl diphosphate(3-) → geranyl diphosphate(3-) + diphosphate(3-)  (peroxisome)
   Genes: HGNC:3631

2. geranyltranstransferase, EC 2.5.1.10
   geranyl diphosphate(3-) + isopentenyl diphosphate(3-) → 2-trans,6-trans-farnesyl diphosphate(3-) + diphosphate(3-)  (peroxisome)
   Genes: HGNC:3631

3. hydroxymethylglutaryl-CoA lyase, EC 4.1.3.4
   (3S)-3-hydroxy-3-methylglutaryl-CoA → acetoacetate + acetyl-CoA(4-)  (mitochondrion)
   Genes: HGNC:21359 or HGNC:5005

4. hydroxymethylglutaryl-CoA lyase, EC 4.1.3.4
   (3S)-3-hydroxy-3-methylglutaryl-CoA → acetoacetate + acetyl-CoA(4-)  (peroxisome)
   Genes: HGNC:5005

5. acetyl-CoA C-acetyltransferase, mitochondrial, EC 2.3.1.9
   2 acetyl-CoA(4-) → acetoacetyl-CoA(4-) + coenzyme A(4-)  (peroxisome)
   Genes: HGNC:94

6. (S)-3-Hydroxy-3-methylglutaryl-CoA acetoacetyl-CoA-lyase (CoA-acetylating) Synthesis and degradation of ketone bodies / Valine, leucine and isoleucine degradation / Butanoate metabolism EC:2.3.3.10
   coenzyme A(4-) + H+ + (3S)-3-hydroxy-3-methylglutaryl-CoA ⇌ acetoacetyl-CoA(4-) + acetyl-CoA(4-) + H2O  (peroxisome)
   Genes: HGNC:5007

7. Farnesyl-diphosphate:farnesyl-diphosphate farnesyltransferase Biosynthesis of steroids EC:2.5.1.21
   2 2-trans,6-trans-farnesyl diphosphate(3-) ⇌ presqualene diphosphate(3-) + diphosphate(3-)  (endoplasmic reticulum)
   Genes: HGNC:3629

8. Presqualene diphosphate:farnesyl-diphosphate farnesyltransferase Biosynthesis of steroids EC:2.5.1.21
   presqualene diphosphate(3-) + H+ + NADPH(4-) ⇌ NADP(3-) + diphosphate(3-) + squalene  (endoplasmic reticulum)
   Genes: HGNC:3629

9. C-3 sterol dehydrogenase (4-methylzymosterol)
   4beta-methylzymosterol-4alpha-carboxylic acid + NADP(3-) → 3-dehydro-4-methylzymosterol + CO2 + H+ + NADPH(4-)  (endoplasmic reticulum)
   Genes: HGNC:13398

10. C-4 methyl sterol oxidase
   3-dehydro-4-methylzymosterol + NADP(3-) + dioxygen → CO2 + H+ + NADPH(4-) + zymosterol intermediate 2  (endoplasmic reticulum)
   Genes: HGNC:13398

11. C-3 sterol keto reductase (zymosterol)
   H+ + NADPH(4-) + zymosterol intermediate 2 → NADP(3-) + zymosterol  (endoplasmic reticulum)
   Genes: HGNC:5213

12. lanosterol D24-reductase Biosynthesis of steroids EC:1.3.1.72
   5alpha-cholest-7-en-3beta-ol + NADP(3-) ⇌ 5alpha-cholesta-7,24-dien-3beta-ol + H+ + NADPH(4-)  (endoplasmic reticulum)
   Genes: HGNC:2859

13. 24-dehydrocholesterol reductase [Precursor]
   5alpha-cholesta-7,24-dien-3beta-ol + FADH2(2-) → FAD + 5alpha-cholest-7-en-3beta-ol  (endoplasmic reticulum)
   Genes: HGNC:2651 or HGNC:2859

14. Lathosterol oxidase, EC 1.14.21.6
   H+ + 5alpha-cholest-7-en-3beta-ol + NADPH(4-) + dioxygen → cholesta-5,7-dien-3beta-ol + 2 H2O + NADP(3-)  (endoplasmic reticulum)
   Genes: HGNC:10547 or HGNC:2651

15. 7-dehydrocholesterol reductase, EC 1.3.1.21
   cholesta-5,7-dien-3beta-ol + H+ + NADPH(4-) → cholesterol + NADP(3-)  (endoplasmic reticulum)
   Genes: HGNC:2860

16. delta24-sterol reductase Biosynthesis of steroids EC:1.3.1.72
   H+ + NADPH(4-) + zymosterol ⇌ NADP(3-) + 5alpha-cholest-8-en-3beta-ol  (endoplasmic reticulum)
   Genes: HGNC:2859

17. 3-beta-hydroxysteroid-delta(8),delta(7)-isomerase, EC 5.3.3.5
   5alpha-cholest-8-en-3beta-ol → 5alpha-cholest-7-en-3beta-ol  (endoplasmic reticulum)
   Genes: HGNC:3133

18. Lathosterol oxidase
   5alpha-cholesta-7,24-dien-3beta-ol + H+ + NADPH(4-) + dioxygen → 7-dehydrodesmosterol + 2 H2O + NADP(3-)  (endoplasmic reticulum)
   Genes: HGNC:10547

19. 7-dehydrocholesterol reductase, EC 1.3.1.21
   7-dehydrodesmosterol + H+ + NADPH(4-) → desmosterol + NADP(3-)  (endoplasmic reticulum)
   Genes: HGNC:2860

20. 24-dehydrocholesterol reductase [Precursor]
   desmosterol + FADH2(2-) → cholesterol + FAD  (endoplasmic reticulum)
   Genes: HGNC:2859

21. C-4 sterol methyl oxidase (4,4-dimethylzymosterol)
   14-demethyllanosterol + 3 H+ + 3 NADPH(4-) + 3 dioxygen → 4beta-methylzymosterol-4alpha-carboxylic acid + 4 H2O + 3 NADP(3-)  (endoplasmic reticulum)
   Genes: HGNC:10545

22. Squalene epoxidase, endoplasmic reticular (NADP), EC 1.14.13.132, 1.14.14.17, 1.14.99.7
   H+ + NADPH(4-) + dioxygen + squalene → (S)-2,3-epoxysqualene + H2O + NADP(3-)  (endoplasmic reticulum)
   Genes: HGNC:11279

23. Squalene synthase, EC 2.5.1.21
   2 2-trans,6-trans-farnesyl diphosphate(3-) + H+ + NADPH(4-) → NADP(3-) + 2 diphosphate(3-) + squalene  (endoplasmic reticulum)
   Genes: HGNC:3629

24. 24-dehydrocholesterol reductase [Precursor]
   FADH2(2-) + zymosterol → FAD + 5alpha-cholest-8-en-3beta-ol  (endoplasmic reticulum)
   Genes: HGNC:2859

25. 3-beta-hydroxysteroid-delta(8),delta(7)-isomerase, EC 5.3.3.5
   zymosterol → 5alpha-cholesta-7,24-dien-3beta-ol  (endoplasmic reticulum)
   Genes: HGNC:3133

26. C-4 methyl sterol oxidase
   3-dehydro-4-methylzymosterol + NAD(1-) + dioxygen → CO2 + H+ + NADH(2-) + zymosterol intermediate 2  (endoplasmic reticulum)
   Genes: HGNC:10545 or HGNC:13398

Subsystem: Cholesterol metabolism